Model Exported from COBRA Toolbox (emilpaulitz/PCM): MetaCyc:Calvin-Benson-Bassham cycle
Organism: an organism or community that the file does not name
35 reactions and 20 genes.

1. D-Fructose-1,6-bisphosphate 1-phosphohydrolase (R00762), EC 3.1.3.11
   H2O, water + Fructose 1,6-bisphosphate + 4.18011 prot_G00711 => Orthophosphate + 2 H+, proton + D-Fructose 6-phosphate  (chloroplast)
   Genes: ATAre_1_3G49110

2. D-glyceraldehyde-3-phosphate:NADP+ oxidoreductase (phosphorylating) (R01063_EXP_1), EC 1.2.1.13, 1.2.1.59
   Nicotinamide adenine dinucleotide phosphate - reduced + H+, proton + 3-Phospho-D-glyceroyl phosphate + 0.0234215 prot_G00762 => Nicotinamide adenine dinucleotide phosphate + Orthophosphate + Glyceraldehyde 3-phosphate  (chloroplast)
   Genes: ATAre_1_3G35460

3. D-glyceraldehyde-3-phosphate aldose-ketose-isomerase (R01015), EC 5.3.1.1
   Glyceraldehyde 3-phosphate + 0.00227585 prot_G00463 => glycerone phosphate  (chloroplast)
   Genes: ATAre_1_2G20640

4. D-glyceraldehyde-3-phosphate aldose-ketose-isomerase (reversible) (R01015_REV), EC 5.3.1.1
   glycerone phosphate + 0.00710571 prot_G00463 => Glyceraldehyde 3-phosphate  (chloroplast)
   Genes: ATAre_1_2G20640

5. D-Fructose 6-phosphate:D-glyceraldehyde-3-phosphate glycolaldehyde transferase (R01067_EXP_1), EC 2.2.1.1
   D-Fructose 6-phosphate + Glyceraldehyde 3-phosphate + 0.173234 prot_G00425 => 2 H+, proton + Xylulose 5-phosphate + Erythrose 4-phosphate  (chloroplast)
   Genes: ATAre_1_2G43450

6. D-glyceraldehyde-3-phosphate:NADP+ oxidoreductase (phosphorylating) (R01063_EXP_2), EC 1.2.1.13, 1.2.1.59
   Nicotinamide adenine dinucleotide phosphate - reduced + H+, proton + 3-Phospho-D-glyceroyl phosphate + 0.0262483 prot_G00182 + 0.0236118 prot_G00274 => Nicotinamide adenine dinucleotide phosphate + Orthophosphate + Glyceraldehyde 3-phosphate  (chloroplast)
   Genes: ATAre_1_1G21780 and ATAre_1_1G41540

7. D-Fructose 6-phosphate:D-glyceraldehyde-3-phosphate glycolaldehyde transferase (R01067_EXP_2), EC 2.2.1.1
   D-Fructose 6-phosphate + Glyceraldehyde 3-phosphate + 0.173354 prot_G00830 => 2 H+, proton + Xylulose 5-phosphate + Erythrose 4-phosphate  (chloroplast)
   Genes: ATAre_1_3G55450

8. D-glyceraldehyde-3-phosphate:NADP+ oxidoreductase (phosphorylating) (R01063_EXP_3), EC 1.2.1.13, 1.2.1.59
   Nicotinamide adenine dinucleotide phosphate - reduced + H+, proton + 3-Phospho-D-glyceroyl phosphate + 0.0236118 prot_G00274 + 0.0234215 prot_G00762 => Nicotinamide adenine dinucleotide phosphate + Orthophosphate + Glyceraldehyde 3-phosphate  (chloroplast)
   Genes: ATAre_1_1G21780 and ATAre_1_3G35460

9. D-fructose-1,6-bisphosphate D-glyceraldehyde-3-phosphate-lyase (glycerone-phosphate-forming) (reversible) (R01068_REV_EXP_1), EC 4.1.2.13
   4 H+, proton + glycerone phosphate + Glyceraldehyde 3-phosphate + 1.22417 prot_G00621 => Fructose 1,6-bisphosphate  (chloroplast)
   Genes: ATAre_1_2G10120

10. D-fructose-1,6-bisphosphate D-glyceraldehyde-3-phosphate-lyase (glycerone-phosphate-forming) (R01068_EXP_1), EC 4.1.2.13
   Fructose 1,6-bisphosphate + 0.151835 prot_G00621 => 4 H+, proton + glycerone phosphate + Glyceraldehyde 3-phosphate  (chloroplast)
   Genes: ATAre_1_2G10120

11. D-glyceraldehyde-3-phosphate:NADP+ oxidoreductase (phosphorylating) (R01063_EXP_4), EC 1.2.1.13, 1.2.1.59
   Nicotinamide adenine dinucleotide phosphate - reduced + H+, proton + 3-Phospho-D-glyceroyl phosphate + 0.0262483 prot_G00182 + 0.0234215 prot_G00762 => Nicotinamide adenine dinucleotide phosphate + Orthophosphate + Glyceraldehyde 3-phosphate  (chloroplast)
   Genes: ATAre_1_1G41540 and ATAre_1_3G35460

12. D-fructose-1,6-bisphosphate D-glyceraldehyde-3-phosphate-lyase (glycerone-phosphate-forming) (reversible) (R01068_REV_EXP_2), EC 4.1.2.13
   4 H+, proton + glycerone phosphate + Glyceraldehyde 3-phosphate + 1.23965 prot_G00488 => Fructose 1,6-bisphosphate  (chloroplast)
   Genes: ATAre_1_2G20810

13. D-fructose-1,6-bisphosphate D-glyceraldehyde-3-phosphate-lyase (glycerone-phosphate-forming) (R01068_EXP_2), EC 4.1.2.13
   Fructose 1,6-bisphosphate + 0.153755 prot_G00488 => 4 H+, proton + glycerone phosphate + Glyceraldehyde 3-phosphate  (chloroplast)
   Genes: ATAre_1_2G20810

14. D-Fructose 6-phosphate:D-glyceraldehyde-3-phosphate glycolaldehyde transferase (reversible) (R01067_REV_EXP_1), EC 2.2.1.1
   2 H+, proton + Xylulose 5-phosphate + Erythrose 4-phosphate + 0.173234 prot_G00425 => D-Fructose 6-phosphate + Glyceraldehyde 3-phosphate  (chloroplast)
   Genes: ATAre_1_2G43450

15. D-fructose-1,6-bisphosphate D-glyceraldehyde-3-phosphate-lyase (glycerone-phosphate-forming) (reversible) (R01068_REV_EXP_3), EC 4.1.2.13
   4 H+, proton + glycerone phosphate + Glyceraldehyde 3-phosphate + 1.24274 prot_G01188 => Fructose 1,6-bisphosphate  (chloroplast)
   Genes: ATAre_1_4G45470

16. D-fructose-1,6-bisphosphate D-glyceraldehyde-3-phosphate-lyase (glycerone-phosphate-forming) (R01068_EXP_3), EC 4.1.2.13
   Fructose 1,6-bisphosphate + 0.154139 prot_G01188 => 4 H+, proton + glycerone phosphate + Glyceraldehyde 3-phosphate  (chloroplast)
   Genes: ATAre_1_4G45470

17. D-Fructose 6-phosphate:D-glyceraldehyde-3-phosphate glycolaldehyde transferase (reversible) (R01067_REV_EXP_2), EC 2.2.1.1
   2 H+, proton + Xylulose 5-phosphate + Erythrose 4-phosphate + 0.173354 prot_G00830 => D-Fructose 6-phosphate + Glyceraldehyde 3-phosphate  (chloroplast)
   Genes: ATAre_1_3G55450

18. sedoheptulose 1,7-bisphosphate D-glyceraldehyde-3-phosphate-lyase (reversible) (R01829_REV_EXP_1), EC 4.1.2.13
   glycerone phosphate + Erythrose 4-phosphate + 1.22417 prot_G00621 => Sedoheptulose 1,7-bisphosphate  (chloroplast)
   Genes: ATAre_1_2G10120

19. sedoheptulose 1,7-bisphosphate D-glyceraldehyde-3-phosphate-lyase (R01829_EXP_1), EC 4.1.2.13
   Sedoheptulose 1,7-bisphosphate + 3264.44 prot_G00621 => glycerone phosphate + Erythrose 4-phosphate  (chloroplast)
   Genes: ATAre_1_2G10120

20. sedoheptulose 1,7-bisphosphate D-glyceraldehyde-3-phosphate-lyase (reversible) (R01829_REV_EXP_2), EC 4.1.2.13
   glycerone phosphate + Erythrose 4-phosphate + 1.23965 prot_G00488 => Sedoheptulose 1,7-bisphosphate  (chloroplast)
   Genes: ATAre_1_2G20810

21. sedoheptulose 1,7-bisphosphate D-glyceraldehyde-3-phosphate-lyase (R01829_EXP_2), EC 4.1.2.13
   Sedoheptulose 1,7-bisphosphate + 3305.74 prot_G00488 => glycerone phosphate + Erythrose 4-phosphate  (chloroplast)
   Genes: ATAre_1_2G20810

22. sedoheptulose 1,7-bisphosphate D-glyceraldehyde-3-phosphate-lyase (reversible) (R01829_REV_EXP_3), EC 4.1.2.13
   glycerone phosphate + Erythrose 4-phosphate + 1.24274 prot_G01188 => Sedoheptulose 1,7-bisphosphate  (chloroplast)
   Genes: ATAre_1_4G45470

23. sedoheptulose 1,7-bisphosphate D-glyceraldehyde-3-phosphate-lyase (R01829_EXP_3), EC 4.1.2.13
   Sedoheptulose 1,7-bisphosphate + 3313.98 prot_G01188 => glycerone phosphate + Erythrose 4-phosphate  (chloroplast)
   Genes: ATAre_1_4G45470

24. Sedoheptulose 1,7-bisphosphate 1-phosphohydrolase (R01845), EC 3.1.3.11, 3.1.3.37
   H2O, water + Sedoheptulose 1,7-bisphosphate + 2.33591 prot_G00825 => Orthophosphate + Sedoheptulose 7-phosphate  (chloroplast)
   Genes: ATAre_1_3G50820

25. D-Ribulose-5-phosphate 3-epimerase (reversible) (R01529_REV), EC 5.1.3.1
   Xylulose 5-phosphate + 0.000975235 prot_G01492 => Ribulose 5-phosphate  (chloroplast)
   Genes: ATAre_1_5G59150

26. D-Ribulose-5-phosphate 3-epimerase (R01529), EC 5.1.3.1
   Ribulose 5-phosphate + 0.000975235 prot_G01492 => Xylulose 5-phosphate  (chloroplast)
   Genes: ATAre_1_5G59150

27. Ru5P kinase (Ru5PK_h), EC 2.7.1.19
   Adenosine 5-triphosphate + Ribulose 5-phosphate + 0.0168559 prot_G00403 => Adenosine 5-diphosphate + H+, proton + Ribulose 1,5-bisphosphate  (chloroplast)
   Genes: ATAre_1_1G38300

28. ATP:3-phospho-D-glycerate 1-phosphotransferase (reversible) (R01512_REV_EXP_1), EC 2.7.2.3
   Adenosine 5-diphosphate + 3-Phospho-D-glyceroyl phosphate + 0.00435941 prot_G00121 => Adenosine 5-triphosphate + 3-Phosphoglycerate  (chloroplast)
   Genes: ATAre_1_1G50000

29. ATP:3-phospho-D-glycerate 1-phosphotransferase (R01512_EXP_1), EC 2.7.2.3
   Adenosine 5-triphosphate + 3-Phosphoglycerate + 0.135518 prot_G00121 => Adenosine 5-diphosphate + 3-Phospho-D-glyceroyl phosphate  (chloroplast)
   Genes: ATAre_1_1G50000

30. ATP:3-phospho-D-glycerate 1-phosphotransferase (reversible) (R01512_REV_EXP_2), EC 2.7.2.3
   Adenosine 5-diphosphate + 3-Phospho-D-glyceroyl phosphate + 0.00436922 prot_G00924 => Adenosine 5-triphosphate + 3-Phosphoglycerate  (chloroplast)
   Genes: ATAre_1_3G21500

31. ATP:3-phospho-D-glycerate 1-phosphotransferase (R01512_EXP_2), EC 2.7.2.3
   Adenosine 5-triphosphate + 3-Phosphoglycerate + 0.135823 prot_G00924 => Adenosine 5-diphosphate + 3-Phospho-D-glyceroyl phosphate  (chloroplast)
   Genes: ATAre_1_3G21500

32. RuBisCO (RBC_h_EXP_1), EC 4.1.1.39
   H2O, water + Ribulose 1,5-bisphosphate + CO2, carbon dioxide + 1.14905 prot_G00336 + 3.58774 prot_O03042 => 2 H+, proton + 2 3-Phosphoglycerate + rubisco carboxylation/oxygenation constraint  (chloroplast)
   Genes: ATAre_1_1G58820 and AtCg00490

33. RuBisCO (RBC_h_EXP_2), EC 4.1.1.39
   H2O, water + Ribulose 1,5-bisphosphate + CO2, carbon dioxide + 1.15244 prot_G01297 + 3.58774 prot_O03042 => 2 H+, proton + 2 3-Phosphoglycerate + rubisco carboxylation/oxygenation constraint  (chloroplast)
   Genes: ATAre_1_5G37360 and AtCg00490

34. RuBisCO (RBC_h_EXP_3), EC 4.1.1.39
   H2O, water + Ribulose 1,5-bisphosphate + CO2, carbon dioxide + 1.15461 prot_G01460 + 3.58774 prot_O03042 => 2 H+, proton + 2 3-Phosphoglycerate + rubisco carboxylation/oxygenation constraint  (chloroplast)
   Genes: ATAre_1_5G37370 and AtCg00490

35. RuBisCO (RBC_h_EXP_4), EC 4.1.1.39
   H2O, water + Ribulose 1,5-bisphosphate + CO2, carbon dioxide + 1.15129 prot_G01468 + 3.58774 prot_O03042 => 2 H+, proton + 2 3-Phosphoglycerate + rubisco carboxylation/oxygenation constraint  (chloroplast)
   Genes: ATAre_1_5G37380 and AtCg00490

Genes: ATAre_1_3G49110, ATAre_1_2G20640, ATAre_1_3G35460, ATAre_1_1G21780, ATAre_1_1G41540, ATAre_1_2G43450, ATAre_1_3G55450, ATAre_1_2G10120, ATAre_1_2G20810, ATAre_1_4G45470, ATAre_1_1G50000, ATAre_1_3G21500, ATAre_1_5G59150, ATAre_1_3G50820, ATAre_1_1G58820, AtCg00490, ATAre_1_5G37360, ATAre_1_5G37370, ATAre_1_5G37380, ATAre_1_1G38300